Pathway: Exopolysaccharide biosynthesis - Planococcus sp. PAMC 21323
KEGG pathway pln00543
Organism: Planococcus sp. PAMC 21323 (Prokaryotes > Bacteria > Bacilli > Planococcus)
Projected from a reference pathway through KEGG orthologs, so not all of it need apply to this organism.
Class: Metabolism > Glycan biosynthesis and metabolism

Genes:
Plano_2258: glycosyl transferase family protein [K03208]
Plano_2153: UDP-phosphate N-acetylglucosaminyl 1-phosphate transferase [K02851; EC 2.7.8.33, 2.7.8.35]
Plano_1488: O-acyltransferase family protein [K19294]
Plano_2665: glycosyl transferase family protein [K11936; EC 2.4.1.-]
Plano_0010: serine O-acetyltransferase [K00640; EC 2.3.1.30]
